# Biosynthesis of amino acids - Delftia sp. HK171
KEGG pathway dhk01230
Organism: Delftia sp. HK171 (Prokaryotes > Bacteria > Betaproteobacteria > Delftia)
Projected from a reference pathway through KEGG orthologs, so not all of it need apply to this organism.
Class: Pathway map

This map presents a modular architecture of the biosynthesis pathways of twenty amino acids, which may be viewed as consisting of the core part and its extensions. The core part is the KEGG module for conversion of three-carbon compounds from glyceraldehyde-3P to pyruvate, together with the pathways around serine and glycine. This KEGG module is the most conserved one in the KEGG MODULE database and is found in almost all the completely sequenced genomes. The extensions are the pathways containing the reaction modules RM001, RM033, RM032, and RM002 for biosynthesis of branched-chain amino acids (left) and basic amino acids (bottom), and the pathways for biosynthesis of histidine and aromatic amino acids (top right). It is interesting to note that the so-called essential amino acids that cannot be synthesized in human and other organisms generally appear in these extensions. Furthermore, the bottom extension of basic amino acids appears to be most divergent containing multiple pathways for lysine biosynthesis and multiple gene sets for arginine biosynthesis.

Valine/isoleucine biosynthesis, pyruvate => valine / 2-oxobutanoate => isoleucine (module M00019, complete in this genome):
1. Pyruvate => (S)-2-Acetolactate. (S)-2-Acetolactate + CO2 <=> 2 Pyruvate (R00226, EC 2.2.1.6). Catalysed by acetolactate synthase I/II/III large subunit: BO996_04880, BO996_05185, BO996_22275; acetolactate synthase I/III small subunit: BO996_22270.
2. (S)-2-Acetolactate <=> 3-Hydroxy-3-methyl-2-oxobutanoic acid (R05071, EC 1.1.1.86). Catalysed by ketol-acid reductoisomerase: BO996_22265.
3. 3-Hydroxy-3-methyl-2-oxobutanoic acid => (R)-2,3-Dihydroxy-3-methylbutanoate. (R)-2,3-Dihydroxy-3-methylbutanoate + NADP+ <=> 3-Hydroxy-3-methyl-2-oxobutanoic acid + NADPH + H+ (R04440, EC 1.1.1.86). Catalysed by ketol-acid reductoisomerase: BO996_22265.
Alternative to steps 2-3: (S)-2-Acetolactate => (R)-2,3-Dihydroxy-3-methylbutanoate. (R)-2,3-Dihydroxy-3-methylbutanoate + NADP+ <=> (S)-2-Acetolactate + NADPH + H+ (R04439, EC 1.1.1.86). Catalysed by ketol-acid reductoisomerase: BO996_22265.
4. (R)-2,3-Dihydroxy-3-methylbutanoate => 3-Methyl-2-oxobutanoic acid. (R)-2,3-Dihydroxy-3-methylbutanoate <=> 3-Methyl-2-oxobutanoic acid + H2O (R04441, EC 4.2.1.9). Catalysed by dihydroxy-acid dehydratase: BO996_11445, BO996_12705, BO996_13850.
5. 3-Methyl-2-oxobutanoic acid <=> L-Valine. L-Valine + 2-Oxoglutarate <=> 3-Methyl-2-oxobutanoic acid + L-Glutamate (R01214, EC 2.6.1.42). Catalysed by branched-chain amino acid aminotransferase: BO996_01390.
6. New starting compound: 2-Oxobutanoate => (S)-2-Aceto-2-hydroxybutanoate. Pyruvate + 2-Oxobutanoate <=> (S)-2-Aceto-2-hydroxybutanoate + CO2 (R08648, EC 2.2.1.6). Catalysed by acetolactate synthase I/II/III large subunit: BO996_04880, BO996_05185, BO996_22275; acetolactate synthase I/III small subunit: BO996_22270.
7. (S)-2-Aceto-2-hydroxybutanoate <=> (R)-3-Hydroxy-3-methyl-2-oxopentanoate (R05069, EC 1.1.1.86). Catalysed by ketol-acid reductoisomerase: BO996_22265.
8. (R)-3-Hydroxy-3-methyl-2-oxopentanoate => (R)-2,3-Dihydroxy-3-methylpentanoate. (R)-2,3-Dihydroxy-3-methylpentanoate + NADP+ <=> (R)-3-Hydroxy-3-methyl-2-oxopentanoate + NADPH + H+ (R05068, EC 1.1.1.86). Catalysed by ketol-acid reductoisomerase: BO996_22265.
9. (R)-2,3-Dihydroxy-3-methylpentanoate => (S)-3-Methyl-2-oxopentanoic acid. (R)-2,3-Dihydroxy-3-methylpentanoate <=> (S)-3-Methyl-2-oxopentanoic acid + H2O (R05070, EC 4.2.1.9). Catalysed by dihydroxy-acid dehydratase: BO996_11445, BO996_12705, BO996_13850.
10. (S)-3-Methyl-2-oxopentanoic acid <=> L-Isoleucine. L-Isoleucine + 2-Oxoglutarate <=> (S)-3-Methyl-2-oxopentanoic acid + L-Glutamate (R02199, EC 2.6.1.42). Catalysed by branched-chain amino acid aminotransferase: BO996_01390.

Lysine biosynthesis, succinyl-DAP pathway, aspartate => lysine (module M00016, complete in this genome):
1. L-Aspartate => 4-Phospho-L-aspartate. ATP + L-Aspartate <=> ADP + 4-Phospho-L-aspartate (R00480, EC 2.7.2.4). Catalysed by aspartate kinase: BO996_11755.
2. 4-Phospho-L-aspartate => L-Aspartate 4-semialdehyde. L-Aspartate 4-semialdehyde + Orthophosphate + NADP+ <=> 4-Phospho-L-aspartate + NADPH + H+ (R02291, EC 1.2.1.11). Catalysed by aspartate-semialdehyde dehydrogenase: BO996_24195.
3. L-Aspartate 4-semialdehyde => (2S,4S)-4-Hydroxy-2,3,4,5-tetrahydrodipicolinate. L-Aspartate 4-semialdehyde + Pyruvate <=> (2S,4S)-4-Hydroxy-2,3,4,5-tetrahydrodipicolinate + H2O (R10147, EC 4.3.3.7). Catalysed by 4-hydroxy-tetrahydrodipicolinate synthase: BO996_23455, BO996_24065.
4. (2S,4S)-4-Hydroxy-2,3,4,5-tetrahydrodipicolinate => 2,3,4,5-Tetrahydrodipicolinate. 2,3,4,5-Tetrahydrodipicolinate + NAD+ + H2O <=> (2S,4S)-4-Hydroxy-2,3,4,5-tetrahydrodipicolinate + NADH + H+ (R04198, EC 1.17.1.8). Catalysed by 4-hydroxy-tetrahydrodipicolinate reductase: BO996_03245. Alternatively: 2,3,4,5-Tetrahydrodipicolinate + NADP+ + H2O <=> (2S,4S)-4-Hydroxy-2,3,4,5-tetrahydrodipicolinate + NADPH + H+ (R04199, EC 1.17.1.8). Catalysed by 4-hydroxy-tetrahydrodipicolinate reductase: BO996_03245.
5. 2,3,4,5-Tetrahydrodipicolinate => N-Succinyl-2-L-amino-6-oxoheptanedioate. Succinyl-CoA + 2,3,4,5-Tetrahydrodipicolinate + H2O <=> CoA + N-Succinyl-2-L-amino-6-oxoheptanedioate (R04365, EC 2.3.1.117). Catalysed by 2,3,4,5-tetrahydropyridine-2,6-dicarboxylate N-succinyltransferase: BO996_16365.
6. N-Succinyl-2-L-amino-6-oxoheptanedioate => N-Succinyl-LL-2,6-diaminoheptanedioate. N-Succinyl-LL-2,6-diaminoheptanedioate + 2-Oxoglutarate <=> N-Succinyl-2-L-amino-6-oxoheptanedioate + L-Glutamate (R04475, EC 2.6.1.17). Catalysed by acetylornithine/N-succinyldiaminopimelate aminotransferase: BO996_10145, BO996_16870; N-succinyldiaminopimelate aminotransferase: BO996_16370.
7. N-Succinyl-LL-2,6-diaminoheptanedioate => LL-2,6-Diaminoheptanedioate. N-Succinyl-LL-2,6-diaminoheptanedioate + H2O <=> Succinate + LL-2,6-Diaminoheptanedioate (R02734, EC 3.5.1.18). Catalysed by succinyl-diaminopimelate desuccinylase: BO996_16355.
8. LL-2,6-Diaminoheptanedioate <=> meso-2,6-Diaminoheptanedioate (R02735, EC 5.1.1.7). Catalysed by diaminopimelate epimerase: BO996_07315.
9. meso-2,6-Diaminoheptanedioate => L-Lysine. meso-2,6-Diaminoheptanedioate <=> L-Lysine + CO2 (R00451, EC 4.1.1.20). Catalysed by diaminopimelate decarboxylase: BO996_08600.

Histidine biosynthesis, PRPP => histidine (module M00026, complete in this genome):
1. 5-Phospho-alpha-D-ribose 1-diphosphate => 1-(5-Phospho-D-ribosyl)-ATP. 1-(5-Phospho-D-ribosyl)-ATP + Diphosphate <=> ATP + 5-Phospho-alpha-D-ribose 1-diphosphate (R01071, EC 2.4.2.17). Catalysed by ATP phosphoribosyltransferase: BO996_25720; ATP phosphoribosyltransferase regulatory subunit: BO996_23050.
2. 1-(5-Phospho-D-ribosyl)-ATP => Phosphoribosyl-AMP. 1-(5-Phospho-D-ribosyl)-ATP + H2O <=> Phosphoribosyl-AMP + Diphosphate (R04035, EC 3.6.1.31). Catalysed by phosphoribosyl-ATP pyrophosphohydrolase: BO996_25840.
3. Phosphoribosyl-AMP => 5-(5-Phospho-D-ribosylaminoformimino)-1-(5-phosphoribosyl)-imidazole-4-carboxamide. Phosphoribosyl-AMP + H2O <=> 5-(5-Phospho-D-ribosylaminoformimino)-1-(5-phosphoribosyl)-imidazole-4-carboxamide (R04037, EC 3.5.4.19). Catalysed by phosphoribosyl-AMP cyclohydrolase: hisI (BO996_25835).
4. 5-(5-Phospho-D-ribosylaminoformimino)-1-(5-phosphoribosyl)-imidazole-4-carboxamide <=> N-(5'-Phospho-D-1'-ribulosylformimino)-5-amino-1-(5''-phospho-D-ribosyl)-4-imidazolecarboxamide (R04640, EC 5.3.1.16). Catalysed by phosphoribosylformimino-5-aminoimidazole carboxamide ribotide isomerase: BO996_25680.
5. N-(5'-Phospho-D-1'-ribulosylformimino)-5-amino-1-(5''-phospho-D-ribosyl)-4-imidazolecarboxamide => D-erythro-1-(Imidazol-4-yl)glycerol 3-phosphate. N-(5'-Phospho-D-1'-ribulosylformimino)-5-amino-1-(5''-phospho-D-ribosyl)-4-imidazolecarboxamide + L-Glutamine <=> D-erythro-1-(Imidazol-4-yl)glycerol 3-phosphate + 1-(5'-Phosphoribosyl)-5-amino-4-imidazolecarboxamide + L-Glutamate (R04558, EC 4.3.2.10). Catalysed by imidazole glycerol-phosphate synthase subunit HisF: BO996_00215, BO996_25830; imidazole glycerol-phosphate synthase subunit HisH: BO996_00210, BO996_25685.
6. D-erythro-1-(Imidazol-4-yl)glycerol 3-phosphate => 3-(Imidazol-4-yl)-2-oxopropyl phosphate. D-erythro-1-(Imidazol-4-yl)glycerol 3-phosphate <=> 3-(Imidazol-4-yl)-2-oxopropyl phosphate + H2O (R03457, EC 4.2.1.19). Catalysed by imidazoleglycerol-phosphate dehydratase: BO996_25690.
7. 3-(Imidazol-4-yl)-2-oxopropyl phosphate => L-Histidinol phosphate. L-Histidinol phosphate + 2-Oxoglutarate <=> 3-(Imidazol-4-yl)-2-oxopropyl phosphate + L-Glutamate (R03243, EC 2.6.1.9). Catalysed by histidinol-phosphate aminotransferase: BO996_02225, BO996_12940, BO996_25695.
8. L-Histidinol phosphate => L-Histidinol. L-Histidinol phosphate + H2O <=> L-Histidinol + Orthophosphate (R03013, EC 3.1.3.15). Catalysed by histidinol-phosphatase: BO996_10185.
9. L-Histidinol => L-Histidinal. L-Histidinol + NAD+ <=> L-Histidinal + NADH + H+ (R03012, EC 1.1.1.23). Catalysed by histidinol dehydrogenase: BO996_25710.
10. L-Histidinal => L-Histidine. L-Histidinal + H2O + NAD+ <=> L-Histidine + NADH + H+ (R01163, EC 1.1.1.23). Catalysed by histidinol dehydrogenase: BO996_25710.

Shikimate pathway, phosphoenolpyruvate + erythrose-4P => chorismate (module M00022, complete in this genome):
1. Phosphoenolpyruvate + D-Erythrose 4-phosphate => 2-Dehydro-3-deoxy-D-arabino-heptonate 7-phosphate. Phosphoenolpyruvate + D-Erythrose 4-phosphate + H2O <=> 2-Dehydro-3-deoxy-D-arabino-heptonate 7-phosphate + Orthophosphate (R01826, EC 2.5.1.54). Catalysed by 3-deoxy-7-phosphoheptulonate synthase: BO996_07480, BO996_09460.
2. 2-Dehydro-3-deoxy-D-arabino-heptonate 7-phosphate => 3-Dehydroquinate. 2-Dehydro-3-deoxy-D-arabino-heptonate 7-phosphate <=> 3-Dehydroquinate + Orthophosphate (R03083, EC 4.2.3.4). Catalysed by 3-dehydroquinate synthase: BO996_25955.
3. 3-Dehydroquinate => 3-Dehydroshikimate. 3-Dehydroquinate <=> 3-Dehydroshikimate + H2O (R03084, EC 4.2.1.10). Catalysed by 3-dehydroquinate dehydratase II: BO996_11650, BO996_20045.
4. 3-Dehydroshikimate => Shikimate. Shikimate + NADP+ <=> 3-Dehydroshikimate + NADPH + H+ (R02413, EC 1.1.1.25). Catalysed by shikimate dehydrogenase: BO996_07445.
5. Shikimate => Shikimate 3-phosphate. ATP + Shikimate <=> ADP + Shikimate 3-phosphate (R02412, EC 2.7.1.71). Catalysed by shikimate kinase: BO996_25960.
6. Shikimate 3-phosphate => 5-O-(1-Carboxyvinyl)-3-phosphoshikimate. Phosphoenolpyruvate + Shikimate 3-phosphate <=> Orthophosphate + 5-O-(1-Carboxyvinyl)-3-phosphoshikimate (R03460, EC 2.5.1.19). Catalysed by 3-phosphoshikimate 1-carboxyvinyltransferase: BO996_21455.
7. 5-O-(1-Carboxyvinyl)-3-phosphoshikimate => Chorismate. 5-O-(1-Carboxyvinyl)-3-phosphoshikimate <=> Chorismate + Orthophosphate (R01714, EC 4.2.3.5). Catalysed by chorismate synthase: BO996_22750.

Tryptophan biosynthesis, chorismate => tryptophan (module M00023, complete in this genome):
1. Chorismate => Anthranilate. Chorismate + Ammonia <=> Anthranilate + Pyruvate + H2O (R00985, EC 4.1.3.27). Catalysed by anthranilate synthase component I: BO996_03805; anthranilate synthase component II: BO996_03885. Alternatively: Chorismate + L-Glutamine <=> Anthranilate + Pyruvate + L-Glutamate (R00986, EC 4.1.3.27). Catalysed by anthranilate synthase component I: BO996_03805; anthranilate synthase component II: BO996_03885.
2. Anthranilate => N-(5-Phospho-D-ribosyl)anthranilate. N-(5-Phospho-D-ribosyl)anthranilate + Diphosphate <=> Anthranilate + 5-Phospho-alpha-D-ribose 1-diphosphate (R01073, EC 2.4.2.18). Catalysed by anthranilate phosphoribosyltransferase: BO996_03890.
3. N-(5-Phospho-D-ribosyl)anthranilate <=> 1-(2-Carboxyphenylamino)-1-deoxy-D-ribulose 5-phosphate (R03509, EC 5.3.1.24). Catalysed by phosphoribosylanthranilate isomerase: BO996_24210.
4. 1-(2-Carboxyphenylamino)-1-deoxy-D-ribulose 5-phosphate => Indoleglycerol phosphate. 1-(2-Carboxyphenylamino)-1-deoxy-D-ribulose 5-phosphate <=> Indoleglycerol phosphate + CO2 + H2O (R03508, EC 4.1.1.48). Catalysed by indole-3-glycerol phosphate synthase: trpC (BO996_03895).
5. Indoleglycerol phosphate => L-Tryptophan. L-Serine + Indoleglycerol phosphate <=> L-Tryptophan + D-Glyceraldehyde 3-phosphate + H2O (R02722, EC 4.2.1.20). Catalysed by tryptophan synthase alpha chain: BO996_24220; tryptophan synthase beta chain: BO996_16745, BO996_24215.

Ornithine biosynthesis, glutamate => ornithine (module M00028, complete in this genome):
1. L-Glutamate => N-Acetyl-L-glutamate. Acetyl-CoA + L-Glutamate <=> CoA + N-Acetyl-L-glutamate (R00259, EC 2.3.1.1). Catalysed by glutamate N-acetyltransferase / amino-acid N-acetyltransferase: BO996_25600; amino-acid N-acetyltransferase: BO996_20730; N-acetylglutamate synthase: BO996_15720.
2. N-Acetyl-L-glutamate => N-Acetyl-L-glutamate 5-phosphate. ATP + N-Acetyl-L-glutamate <=> ADP + N-Acetyl-L-glutamate 5-phosphate (R02649, EC 2.7.2.8). Catalysed by acetylglutamate kinase: BO996_06735.
3. N-Acetyl-L-glutamate 5-phosphate => N-Acetyl-L-glutamate 5-semialdehyde. N-Acetyl-L-glutamate 5-semialdehyde + Orthophosphate + NADP+ <=> N-Acetyl-L-glutamate 5-phosphate + NADPH + H+ (R03443, EC 1.2.1.38). Catalysed by N-acetyl-gamma-glutamyl-phosphate reductase: BO996_04415, BO996_19235.
4. N-Acetyl-L-glutamate 5-semialdehyde => N-Acetylornithine. N-Acetylornithine + 2-Oxoglutarate <=> N-Acetyl-L-glutamate 5-semialdehyde + L-Glutamate (R02283, EC 2.6.1.11). Catalysed by acetylornithine/N-succinyldiaminopimelate aminotransferase: BO996_10145, BO996_16870.
5. N-Acetylornithine => L-Ornithine. N-Acetylornithine + H2O <=> Acetate + L-Ornithine (R00669, EC 3.5.1.16). Catalysed by acetylornithine deacetylase: BO996_01800, BO996_08000. Alternatively: N-Acetylornithine + L-Glutamate <=> L-Ornithine + N-Acetyl-L-glutamate (R02282, EC 2.3.1.35). Catalysed by glutamate N-acetyltransferase / amino-acid N-acetyltransferase: BO996_25600.

Glycolysis, core module involving three-carbon compounds (module M00002, complete in this genome):
1. Glycerone phosphate <=> D-Glyceraldehyde 3-phosphate. D-Glyceraldehyde 3-phosphate <=> Glycerone phosphate (R01015, EC 5.3.1.1). Catalysed by triosephosphate isomerase (TIM): BO996_23910.
2. D-Glyceraldehyde 3-phosphate <=> 3-Phospho-D-glyceroyl phosphate. D-Glyceraldehyde 3-phosphate + Orthophosphate + NAD+ <=> 3-Phospho-D-glyceroyl phosphate + NADH + H+ (R01061, EC 1.2.1.12). Catalysed by glyceraldehyde 3-phosphate dehydrogenase (phosphorylating): BO996_04755.
3. 3-Phospho-D-glyceroyl phosphate <=> 3-Phospho-D-glycerate. ATP + 3-Phospho-D-glycerate <=> ADP + 3-Phospho-D-glyceroyl phosphate (R01512, EC 2.7.2.3). Catalysed by phosphoglycerate kinase: BO996_04210.
4. 3-Phospho-D-glycerate <=> 2-Phospho-D-glycerate. 2-Phospho-D-glycerate <=> 3-Phospho-D-glycerate (R01518, EC 5.4.2.11). Catalysed by 2,3-bisphosphoglycerate-dependent phosphoglycerate mutase: gpmA (BO996_08570); 2,3-bisphosphoglycerate-dependent phosphoglycerate mutase: BO996_06315.
5. 2-Phospho-D-glycerate <=> Phosphoenolpyruvate. 2-Phospho-D-glycerate <=> Phosphoenolpyruvate + H2O (R00658, EC 4.2.1.11). Catalysed by enolase 1/2/3: BO996_15375, BO996_23550.
6. Phosphoenolpyruvate => Pyruvate. ATP + Pyruvate <=> ADP + Phosphoenolpyruvate (R00200, EC 2.7.1.40). Catalysed by pyruvate kinase: BO996_04710.

Threonine biosynthesis, aspartate => homoserine => threonine (module M00018, complete in this genome):
1. L-Aspartate => 4-Phospho-L-aspartate. Reaction R00480 (BO996_11755), as in step 1 of module M00016.
2. 4-Phospho-L-aspartate => L-Aspartate 4-semialdehyde. Reaction R02291 (BO996_24195), as in step 2 of module M00016.
3. L-Aspartate 4-semialdehyde => L-Homoserine. L-Homoserine + NAD+ <=> L-Aspartate 4-semialdehyde + NADH + H+ (R01773, EC 1.1.1.3). Catalysed by homoserine dehydrogenase: BO996_24095. Alternatively: L-Homoserine + NADP+ <=> L-Aspartate 4-semialdehyde + NADPH + H+ (R01775, EC 1.1.1.3). Catalysed by homoserine dehydrogenase: BO996_24095.
4. L-Homoserine => O-Phospho-L-homoserine. ATP + L-Homoserine <=> ADP + O-Phospho-L-homoserine (R01771, EC 2.7.1.39). Catalysed by homoserine kinase type II: BO996_24720.
5. O-Phospho-L-homoserine => L-Threonine. O-Phospho-L-homoserine + H2O <=> L-Threonine + Orthophosphate (R01466, EC 4.2.3.1). Catalysed by threonine synthase: BO996_24090.

Pentose phosphate pathway, non-oxidative phase, fructose-6P => ribose-5P (module M00007, complete in this genome):
1. D-Fructose 6-phosphate + D-Glyceraldehyde 3-phosphate <=> D-Erythrose 4-phosphate + D-Xylulose 5-phosphate (R01067, EC 2.2.1.1). Catalysed by transketolase: BO996_03675, BO996_03680, BO996_04750.
2. D-Erythrose 4-phosphate + D-Fructose 6-phosphate <=> Sedoheptulose 7-phosphate + D-Glyceraldehyde 3-phosphate. Sedoheptulose 7-phosphate + D-Glyceraldehyde 3-phosphate <=> D-Erythrose 4-phosphate + D-Fructose 6-phosphate (R08575, EC 2.2.1.2). Catalysed by transaldolase: BO996_26540.
3. Sedoheptulose 7-phosphate + D-Glyceraldehyde 3-phosphate <=> D-Ribose 5-phosphate + D-Xylulose 5-phosphate (R01641, EC 2.2.1.1). Catalysed by transketolase: BO996_03675, BO996_03680, BO996_04750.
4. D-Xylulose 5-phosphate <=> D-Ribulose 5-phosphate. D-Ribulose 5-phosphate <=> D-Xylulose 5-phosphate (R01529, EC 5.1.3.1). Catalysed by ribulose-phosphate 3-epimerase: BO996_03645.
5. D-Ribulose 5-phosphate <=> D-Ribose 5-phosphate. D-Ribose 5-phosphate <=> D-Ribulose 5-phosphate (R01056, EC 5.3.1.6). Catalysed by ribose 5-phosphate isomerase B: BO996_20785.

Serine biosynthesis, glycerate-3P => serine (module M00020, complete in this genome):
1. 3-Phospho-D-glycerate <=> 3-Phosphonooxypyruvate. 3-Phospho-D-glycerate + NAD+ <=> 3-Phosphonooxypyruvate + NADH + H+ (R01513, EC 1.1.1.95). Catalysed by D-3-phosphoglycerate dehydrogenase / 2-oxoglutarate reductase: BO996_01210, BO996_07035, BO996_16055, BO996_19070, BO996_27155.
2. 3-Phosphonooxypyruvate <=> O-Phospho-L-serine. O-Phospho-L-serine + 2-Oxoglutarate <=> 3-Phosphonooxypyruvate + L-Glutamate (R04173, EC 2.6.1.52). Catalysed by phosphoserine aminotransferase: BO996_21440.
3. O-Phospho-L-serine => L-Serine. O-Phospho-L-serine + H2O <=> L-Serine + Orthophosphate (R00582, EC 3.1.3.3). Catalysed by phosphoserine phosphatase: BO996_13130.

Phenylalanine biosynthesis, chorismate => phenylpyruvate => phenylalanine (module M00024, complete in this genome):
1. Chorismate <=> Prephenate (R01715, EC 5.4.99.5). Catalysed by chorismate mutase / prephenate dehydratase: BO996_21445.
2. Prephenate => Phenylpyruvate. Prephenate <=> Phenylpyruvate + H2O + CO2 (R01373, EC 4.2.1.51). Catalysed by chorismate mutase / prephenate dehydratase: BO996_21445.
3. Phenylpyruvate => L-Phenylalanine. L-Phenylalanine + 2-Oxoglutarate <=> Phenylpyruvate + L-Glutamate (R00694, EC 2.6.1.1, 2.6.1.57, 2.6.1.9). Catalysed by aspartate aminotransferase: BO996_27015; histidinol-phosphate aminotransferase: BO996_02225, BO996_12940, BO996_25695; aromatic-amino-acid transaminase: BO996_10105, BO996_18315.

Tyrosine biosynthesis, chorismate => HPP => tyrosine (module M00025, complete in this genome):
1. Chorismate => Prephenate. Reaction R01715 (BO996_21445), as in step 1 of module M00024.
2. Prephenate => 3-(4-Hydroxyphenyl)pyruvate. Prephenate + NAD+ <=> 3-(4-Hydroxyphenyl)pyruvate + CO2 + NADH + H+ (R01728, EC 1.3.1.12). Catalysed by prephenate dehydrogenase: BO996_21450.
3. 3-(4-Hydroxyphenyl)pyruvate => L-Tyrosine. L-Tyrosine + 2-Oxoglutarate <=> 3-(4-Hydroxyphenyl)pyruvate + L-Glutamate (R00734, EC 2.6.1.1, 2.6.1.57, 2.6.1.9). Catalysed by aspartate aminotransferase: BO996_27015; histidinol-phosphate aminotransferase: BO996_02225, BO996_12940, BO996_25695; aromatic-amino-acid transaminase: BO996_10105, BO996_18315.

Citrate cycle, first carbon oxidation, oxaloacetate => 2-oxoglutarate (module M00010, complete in this genome):
1. Oxaloacetate + Acetyl-CoA => Citrate. Citrate + CoA <=> Acetyl-CoA + H2O + Oxaloacetate (R00351, EC 2.3.3.1, 2.3.3.5). Catalysed by citrate synthase: BO996_04050, BO996_11310, BO996_22485; 2-methylcitrate synthase: BO996_27515.
2. Citrate => Isocitrate. Citrate <=> cis-Aconitate + H2O (R01325, EC 4.2.1.3). Catalysed by aconitate hydratase 2 / 2-methylisocitrate dehydratase: BO996_11365; aconitate hydratase A / 2-methylisocitrate dehydratase: BO996_20635. Then: Isocitrate <=> cis-Aconitate + H2O (R01900, EC 4.2.1.3). Catalysed by aconitate hydratase 2 / 2-methylisocitrate dehydratase: BO996_11365; aconitate hydratase A / 2-methylisocitrate dehydratase: BO996_20635. Alternatively: Citrate <=> Isocitrate (R01324, EC 4.2.1.3). Catalysed by aconitate hydratase 2 / 2-methylisocitrate dehydratase: BO996_11365; aconitate hydratase A / 2-methylisocitrate dehydratase: BO996_20635.
3. Isocitrate => 2-Oxoglutarate. Isocitrate + NADP+ <=> Oxalosuccinate + NADPH + H+ (R01899, EC 1.1.1.42). Catalysed by isocitrate dehydrogenase: BO996_16540, BO996_16620. Then: Oxalosuccinate <=> 2-Oxoglutarate + CO2 (R00268, EC 1.1.1.42). Catalysed by isocitrate dehydrogenase: BO996_16540, BO996_16620. Alternatively: Isocitrate + NADP+ <=> 2-Oxoglutarate + CO2 + NADPH + H+ (R00267, EC 1.1.1.42). Catalysed by isocitrate dehydrogenase: BO996_16540, BO996_16620.

Proline biosynthesis, glutamate => proline (module M00015, complete in this genome):
1. L-Glutamate => L-Glutamyl 5-phosphate. ATP + L-Glutamate <=> ADP + L-Glutamyl 5-phosphate (R00239, EC 2.7.2.11). Catalysed by glutamate 5-kinase: BO996_25530.
2. L-Glutamyl 5-phosphate => L-Glutamate 5-semialdehyde. L-Glutamate 5-semialdehyde + Orthophosphate + NADP+ <=> L-Glutamyl 5-phosphate + NADPH + H+ (R03313, EC 1.2.1.41). Catalysed by glutamate-5-semialdehyde dehydrogenase: BO996_03285.
3. L-Glutamate 5-semialdehyde => (S)-1-Pyrroline-5-carboxylate. L-Glutamate 5-semialdehyde <=> (S)-1-Pyrroline-5-carboxylate + H2O (R03314). Non-enzymatic.
4. (S)-1-Pyrroline-5-carboxylate => L-Proline. L-Proline + NADP+ <=> (S)-1-Pyrroline-5-carboxylate + NADPH + H+ (R01251, EC 1.5.1.2). Catalysed by pyrroline-5-carboxylate reductase: BO996_05170.

Arginine biosynthesis, ornithine => arginine (module M00844, complete in this genome):
1. Carbamoyl phosphate + L-Ornithine => L-Citrulline. Carbamoyl phosphate + L-Ornithine <=> Orthophosphate + L-Citrulline (R01398, EC 2.1.3.3). Catalysed by ornithine carbamoyltransferase: BO996_10140.
2. L-Citrulline + L-Aspartate => N-(L-Arginino)succinate. ATP + L-Citrulline + L-Aspartate <=> AMP + Diphosphate + N-(L-Arginino)succinate (R01954, EC 6.3.4.5). Catalysed by argininosuccinate synthase: BO996_21780.
3. N-(L-Arginino)succinate => L-Arginine + Fumarate. N-(L-Arginino)succinate <=> Fumarate + L-Arginine (R01086, EC 4.3.2.1). Catalysed by argininosuccinate lyase: BO996_24665.

Cysteine biosynthesis, serine => cysteine (module M00021, complete in this genome):
1. L-Serine => O-Acetyl-L-serine. L-Serine + Acetyl-CoA <=> O-Acetyl-L-serine + CoA (R00586, EC 2.3.1.30). Catalysed by serine O-acetyltransferase: BO996_10750, BO996_27110.
2. O-Acetyl-L-serine + Hydrogen sulfide => L-Cysteine. O-Acetyl-L-serine + Hydrogen sulfide <=> L-Cysteine + Acetate (R00897, EC 2.5.1.47). Catalysed by cysteine synthase: BO996_07255, BO996_23775.

Methionine biosynthesis, aspartate => homoserine => methionine (module M00017, partly present):
1. L-Aspartate => 4-Phospho-L-aspartate. Reaction R00480 (BO996_11755), as in step 1 of module M00016.
2. 4-Phospho-L-aspartate => L-Aspartate 4-semialdehyde. Reaction R02291 (BO996_24195), as in step 2 of module M00016.
3. L-Aspartate 4-semialdehyde => L-Homoserine. Reaction R01773 (BO996_24095), as in step 3 of module M00018. Alternatively: Reaction R01775 (BO996_24095), as in step 3 of module M00018.
4. L-Homoserine => O-Succinyl-L-homoserine. Succinyl-CoA + L-Homoserine <=> CoA + O-Succinyl-L-homoserine (R01777, EC 2.3.1.46). Catalysed by homoserine O-acetyltransferase/O-succinyltransferase: BO996_03065.
5. O-Succinyl-L-homoserine => L-Cystathionine. Reaction R03260. No gene is listed for this step.
6. From the product of step 3: L-Homoserine => O-Phospho-L-homoserine. Reaction R01771 (BO996_24720), as in step 4 of module M00018.
7. O-Phospho-L-homoserine => L-Cystathionine. Reaction R13363. No gene is listed for this step.
8. L-Cystathionine => L-Homocysteine. L-Cystathionine + H2O <=> L-Homocysteine + Ammonia + Pyruvate (R01286, EC 4.4.1.13). Catalysed by cysteine-S-conjugate beta-lyase: BO996_01585, BO996_18480, BO996_27040.
9. L-Homocysteine => L-Methionine. 5-Methyltetrahydrofolate + L-Homocysteine <=> Tetrahydrofolate + L-Methionine (R00946, EC 2.1.1.13). Catalysed by 5-methyltetrahydrofolate--homocysteine methyltransferase: BO996_02150. Alternatively: 5-Methyltetrahydropteroyltri-L-glutamate + L-Homocysteine <=> Tetrahydropteroyltri-L-glutamate + L-Methionine (R04405, EC 2.1.1.14). Catalysed by 5-methyltetrahydropteroyltriglutamate--homocysteine methyltransferase: BO996_12015.

Isoleucine biosynthesis, pyruvate => 2-oxobutanoate (module M00535, partly present):
1. Pyruvate => (R)-2-Methylmalate. Reaction R07399. No gene is listed for this step.
2. (R)-2-Methylmalate => 2-Methylmaleate. (R)-2-Methylmalate <=> 2-Methylmaleate + H2O (R03896, EC 4.2.1.35). Catalysed by 3-isopropylmalate/(R)-2-methylmalate dehydratase large subunit: BO996_24175; 3-isopropylmalate/(R)-2-methylmalate dehydratase small subunit: BO996_24185.
3. 2-Methylmaleate => D-erythro-3-Methylmalate. 2-Methylmaleate + H2O <=> D-erythro-3-Methylmalate (R03898, EC 4.2.1.35). Catalysed by 3-isopropylmalate/(R)-2-methylmalate dehydratase large subunit: BO996_24175; 3-isopropylmalate/(R)-2-methylmalate dehydratase small subunit: BO996_24185.
4. D-erythro-3-Methylmalate => 2-Oxobutanoate. 2-Oxobutanoate + CO2 + NADH + H+ <=> D-erythro-3-Methylmalate + NAD+ (R00994, EC 1.1.1.85). Catalysed by 3-isopropylmalate dehydrogenase: BO996_24190.

Formaldehyde assimilation, ribulose monophosphate pathway (module M00345, partly present):
1. D-Ribulose 5-phosphate + Formaldehyde <=> D-arabino-Hex-3-ulose 6-phosphate. Reaction R05338. No gene is listed for this step.
2. D-arabino-Hex-3-ulose 6-phosphate <=> D-Fructose 6-phosphate. Reaction R05339. No gene is listed for this step.
3. D-Fructose 6-phosphate <=> D-Fructose 1,6-bisphosphate. ATP + D-Fructose 6-phosphate <=> ADP + D-Fructose 1,6-bisphosphate (R00756, EC 2.7.1.11). Catalysed by ATP-dependent phosphofructokinase / diphosphate-dependent phosphofructokinase: BO996_24275.
4. D-Fructose 1,6-bisphosphate <=> D-Glyceraldehyde 3-phosphate. D-Fructose 1,6-bisphosphate <=> Glycerone phosphate + D-Glyceraldehyde 3-phosphate (R01068, EC 4.1.2.13). Catalysed by fructose-bisphosphate aldolase, class II: BO996_04735.

Further reactions:
N-Acetyl-L-citrulline => L-Citrulline. N-Acetyl-L-citrulline + H2O <=> Acetate + L-Citrulline (R09107, EC 3.5.1.16). Catalysed by acetylornithine deacetylase: BO996_01800, BO996_08000.
L-2-Amino-6-oxoheptanedioate => meso-2,6-Diaminoheptanedioate. meso-2,6-Diaminoheptanedioate + NADP+ + H2O <=> L-2-Amino-6-oxoheptanedioate + Ammonia + NADPH + H+ (R02755, EC 1.4.1.16). Catalysed by diaminopimelate dehydrogenase: BO996_11590.
L-Threonine => 2-Oxobutanoate. L-Threonine <=> 2-Oxobutanoate + Ammonia (R00996, EC 4.3.1.19). Catalysed by threonine dehydratase: BO996_02415; L-serine/L-threonine ammonia-lyase: BO996_16210.
L-Methionine => S-Adenosyl-L-methionine. Orthophosphate + Diphosphate + S-Adenosyl-L-methionine <=> ATP + L-Methionine + H2O (R00177, EC 2.5.1.6). Catalysed by S-adenosylmethionine synthetase: BO996_26110.
S-Adenosyl-L-homocysteine => S-Ribosyl-L-homocysteine. S-Adenosyl-L-homocysteine + H2O <=> S-Ribosyl-L-homocysteine + Adenine (R00194, EC 3.2.2.9). Catalysed by adenosylhomocysteine nucleosidase: BO996_04845.
L-Arginine => L-Ornithine + Urea. L-Arginine + H2O <=> L-Ornithine + Urea (R00551, EC 3.5.3.1). Catalysed by arginase: BO996_03470.
Prephenate => L-Arogenate. Oxaloacetate + L-Arogenate <=> L-Aspartate + Prephenate (R01731, EC 2.6.1.57). Catalysed by aromatic-amino-acid transaminase: BO996_10105, BO996_18315.
L-Arogenate => L-Phenylalanine. L-Arogenate <=> L-Phenylalanine + H2O + CO2 (R00691, EC 4.2.1.51). Catalysed by chorismate mutase / prephenate dehydratase: BO996_21445.
D-Ribose 5-phosphate => 5-Phospho-alpha-D-ribose 1-diphosphate. ATP + D-Ribose 5-phosphate <=> AMP + 5-Phospho-alpha-D-ribose 1-diphosphate (R01049, EC 2.7.6.1). Catalysed by ribose-phosphate pyrophosphokinase: BO996_25285.
3-Methyl-2-oxobutanoic acid => alpha-Isopropylmalate. alpha-Isopropylmalate + CoA <=> Acetyl-CoA + 3-Methyl-2-oxobutanoic acid + H2O (R01213, EC 2.3.3.13). Catalysed by 2-isopropylmalate synthase: BO996_22250, BO996_22255, BO996_24545.
alpha-Isopropylmalate => (2R,3S)-3-Isopropylmalate. (2R,3S)-3-Isopropylmalate <=> alpha-Isopropylmalate (R10170, EC 4.2.1.33). Catalysed by 3-isopropylmalate/(R)-2-methylmalate dehydratase large subunit: BO996_24175; 3-isopropylmalate/(R)-2-methylmalate dehydratase small subunit: BO996_24185.
(2R,3S)-3-Isopropylmalate => 4-Methyl-2-oxopentanoate. (2R,3S)-3-Isopropylmalate + NAD+ <=> 4-Methyl-2-oxopentanoate + CO2 + NADH + H+ (R10052, EC 1.1.1.85). Catalysed by 3-isopropylmalate dehydrogenase: BO996_24190.
L-Aspartate <=> Oxaloacetate. L-Aspartate + 2-Oxoglutarate <=> Oxaloacetate + L-Glutamate (R00355, EC 2.6.1.1). Catalysed by aspartate aminotransferase: BO996_27015.
L-Aspartate => L-Alanine. L-Aspartate <=> L-Alanine + CO2 (R00397, EC 4.1.1.12). Catalysed by aspartate 4-decarboxylase: BO996_17860.
L-Glutamate => L-Glutamine. ATP + L-Glutamate + Ammonia <=> ADP + Orthophosphate + L-Glutamine (R00253, EC 6.3.1.2). Catalysed by glutamine synthetase: BO996_23010.
L-Glutamine => L-Glutamate. 2 L-Glutamate + NADP+ <=> L-Glutamine + 2-Oxoglutarate + NADPH + H+ (R00114, EC 1.4.1.13). Catalysed by glutamate synthase (NADPH) large chain: BO996_25880; glutamate synthase (NADPH) small chain: gltD (BO996_25875).
L-Threonine <=> Glycine. L-Threonine <=> Glycine + Acetaldehyde (R00751, EC 4.1.2.48). Catalysed by threonine aldolase: BO996_26830.
Glycine <=> L-Serine. 5,10-Methylenetetrahydrofolate + Glycine + H2O <=> Tetrahydrofolate + L-Serine (R00945, EC 2.1.2.1). Catalysed by glycine hydroxymethyltransferase: glyA (BO996_16865), BO996_16890, glyA (BO996_22740).
L-Serine => Pyruvate. L-Serine <=> Pyruvate + Ammonia (R00220, EC 4.3.1.17, 4.3.1.19). Catalysed by threonine dehydratase: BO996_02415; L-serine/L-threonine ammonia-lyase: BO996_16210.
L-Ornithine => L-Proline. L-Ornithine <=> L-Proline + Ammonia (R00671, EC 4.3.1.12). Catalysed by ornithine cyclodeaminase: BO996_03475.
2-Oxoglutarate <=> L-Glutamate. L-Alanine + 2-Oxoglutarate <=> Pyruvate + L-Glutamate (R00258, EC 2.6.1.2). Catalysed by alanine-synthesizing transaminase: BO996_24100.
(S)-1-Pyrroline-5-carboxylate => L-Proline. L-Proline + NAD+ <=> (S)-1-Pyrroline-5-carboxylate + NADH + H+ (R01248, EC 1.5.1.2). Catalysed by pyrroline-5-carboxylate reductase: BO996_05170.
O-Phospho-L-serine => L-Cysteine. O-Phospho-L-serine + Hydrogen sulfide <=> L-Cysteine + Orthophosphate (R07274, EC 2.5.1.47). Catalysed by cysteine synthase: BO996_07255, BO996_23775.
L-Phenylalanine => L-Tyrosine. Tetrahydrobiopterin + L-Phenylalanine + Oxygen <=> Dihydrobiopterin + L-Tyrosine + H2O (R01795, EC 1.14.16.1). Catalysed by phenylalanine-4-hydroxylase: BO996_06455.
O-Acetyl-L-serine => S-Sulfo-L-cysteine. O-Acetyl-L-serine + Thiosulfate <=> S-Sulfo-L-cysteine + Acetate (R03132, EC 2.5.1.144). Catalysed by S-sulfo-L-cysteine synthase (O-acetyl-L-serine-dependent): BO996_10310.
L-Histidinol => L-Histidine. L-Histidinol + 2 NAD+ + H2O <=> L-Histidine + 2 NADH + 2 H+ (R01158, EC 1.1.1.23). Catalysed by histidinol dehydrogenase: BO996_25710.
L-Leucine <=> 4-Methyl-2-oxopentanoate. L-Leucine + 2-Oxoglutarate <=> 4-Methyl-2-oxopentanoate + L-Glutamate (R01090, EC 2.6.1.42). Catalysed by branched-chain amino acid aminotransferase: BO996_01390.

Modules complete in this genome:
Lysine biosynthesis, DAP dehydrogenase pathway, aspartate => lysine (M00526)
Valine/isoleucine biosynthesis, pyruvate => valine / 2-oxobutanoate => isoleucine (M00019)
Serine biosynthesis, glycerate-3P => serine (M00020)
Cysteine biosynthesis, serine => cysteine (M00021)
Shikimate pathway, phosphoenolpyruvate + erythrose-4P => chorismate (M00022)
Tryptophan biosynthesis, chorismate => tryptophan (M00023)
Phenylalanine biosynthesis, chorismate => phenylpyruvate => phenylalanine (M00024)
Tyrosine biosynthesis, chorismate => HPP => tyrosine (M00025)
Histidine biosynthesis, PRPP => histidine (M00026)
Ornithine biosynthesis, glutamate => ornithine (M00028)
Citrate cycle, first carbon oxidation, oxaloacetate => 2-oxoglutarate (M00010)
Glycolysis, core module involving three-carbon compounds (M00002)
PRPP biosynthesis, ribose-5P => PRPP (M00005)
Pentose phosphate pathway, non-oxidative phase, fructose-6P => ribose-5P (M00007)
Proline biosynthesis, glutamate => proline (M00015)
Lysine biosynthesis, succinyl-DAP pathway, aspartate => lysine (M00016)
Threonine biosynthesis, aspartate => homoserine => threonine (M00018)
Isoleucine biosynthesis, threonine => 2-oxobutanoate => isoleucine (M00570)
Leucine biosynthesis, 2-oxoisovalerate => 2-oxoisocaproate (M00432)
Arginine biosynthesis, ornithine => arginine (M00844)
